Carbon metabolism - Oceanobacillus kimchii
KEGG pathway okm01200
Organism: Oceanobacillus kimchii (Prokaryotes > Bacteria > Bacilli > Oceanobacillus)
Genes are placed on KEGG's reference pathway by orthology. The organism may not use every step.
Only part of this genome's gene assignments is listed here.
Class: Pathway map

Glycolysis (Embden-Meyerhof pathway), glucose => pyruvate (module M00001, complete in this genome):
(1) alpha-D-Glucose => alpha-D-Glucose 6-phosphate. Reaction R01786 or R02189 or R09085.
(2) alpha-D-Glucose 6-phosphate <=> D-Fructose 6-phosphate. Reaction R13199.
(3) D-Fructose 6-phosphate => D-Fructose 1,6-bisphosphate. ATP + D-Fructose 6-phosphate <=> ADP + D-Fructose 1,6-bisphosphate (R00756, EC 2.7.1.11). Catalysed by 6-phosphofructokinase 1: pfkA (ACN6MR_10930).
(4) D-Fructose 1,6-bisphosphate <=> Glycerone phosphate + D-Glyceraldehyde 3-phosphate (R01068, EC 4.1.2.13). Catalysed by fructose-bisphosphate aldolase, class II: fba (ACN6MR_15510).
(5) Glycerone phosphate <=> D-Glyceraldehyde 3-phosphate. D-Glyceraldehyde 3-phosphate <=> Glycerone phosphate (R01015, EC 5.3.1.1). Catalysed by triosephosphate isomerase (TIM): tpiA (ACN6MR_12560).
(6) D-Glyceraldehyde 3-phosphate <=> 3-Phospho-D-glyceroyl phosphate. D-Glyceraldehyde 3-phosphate + Orthophosphate + NAD+ <=> 3-Phospho-D-glyceroyl phosphate + NADH + H+ (R01061, EC 1.2.1.12). Catalysed by glyceraldehyde 3-phosphate dehydrogenase (phosphorylating): gap (ACN6MR_12570).
(7) 3-Phospho-D-glyceroyl phosphate <=> 3-Phospho-D-glycerate. Reaction R01512.
(8) 3-Phospho-D-glycerate <=> 2-Phospho-D-glycerate. 2-Phospho-D-glycerate <=> 3-Phospho-D-glycerate (R01518, EC 5.4.2.12). Catalysed by 2,3-bisphosphoglycerate-independent phosphoglycerate mutase: gpmI (ACN6MR_12555).
(9) 2-Phospho-D-glycerate <=> Phosphoenolpyruvate. 2-Phospho-D-glycerate <=> Phosphoenolpyruvate + H2O (R00658, EC 4.2.1.11). Catalysed by enolase 1/2/3: eno (ACN6MR_12550).
(10) Phosphoenolpyruvate => Pyruvate. ATP + Pyruvate <=> ADP + Phosphoenolpyruvate (R00200, EC 2.7.1.40). Catalysed by pyruvate kinase: pyk (ACN6MR_10925).

Formaldehyde assimilation, ribulose monophosphate pathway (module M00345, complete in this genome):
(1) D-Ribulose 5-phosphate + Formaldehyde <=> D-arabino-Hex-3-ulose 6-phosphate (R05338, EC 4.1.2.43). Catalysed by 3-hexulose-6-phosphate synthase: hxlA (ACN6MR_13780), hxlA (ACN6MR_14390).
(2) D-arabino-Hex-3-ulose 6-phosphate <=> D-Fructose 6-phosphate (R05339, EC 5.3.1.27). Catalysed by 6-phospho-3-hexuloisomerase: hxlB (ACN6MR_13815), hxlB (ACN6MR_14395).
(3) D-Fructose 6-phosphate => D-Fructose 1,6-bisphosphate. Reaction R00756 (pfkA), as in step 3 of module M00001.
(4) D-Fructose 1,6-bisphosphate <=> D-Glyceraldehyde 3-phosphate. Reaction R01068 (fba), as in step 4 of module M00001.

Citrate cycle, second carbon oxidation, 2-oxoglutarate => oxaloacetate (module M00011, complete in this genome):
(1) 2-Oxoglutarate + Enzyme N6-(lipoyl)lysine => [Dihydrolipoyllysine-residue succinyltransferase] S-succinyldihydrolipoyllysine. Reaction R00621 then R03316 or R01700.
(2) [Dihydrolipoyllysine-residue succinyltransferase] S-succinyldihydrolipoyllysine => Succinyl-CoA + Enzyme N6-(dihydrolipoyl)lysine. Succinyl-CoA + Enzyme N6-(dihydrolipoyl)lysine <=> CoA + [Dihydrolipoyllysine-residue succinyltransferase] S-succinyldihydrolipoyllysine (R02570, EC 2.3.1.61). Catalysed by 2-oxoglutarate dehydrogenase E2 component (dihydrolipoamide succinyltransferase): odhB (ACN6MR_05220).
(3) Enzyme N6-(dihydrolipoyl)lysine => Enzyme N6-(lipoyl)lysine. Enzyme N6-(dihydrolipoyl)lysine + NAD+ <=> Enzyme N6-(lipoyl)lysine + NADH + H+ (R07618, EC 1.8.1.4). Catalysed by dihydrolipoyl dehydrogenase: lpdA (ACN6MR_07025), lpdA (ACN6MR_09320), lpdA (ACN6MR_20990).
(4) Succinyl-CoA <=> Succinate. ATP + Succinate + CoA <=> ADP + Orthophosphate + Succinyl-CoA (R00405, EC 6.2.1.5). Catalysed by succinyl-CoA synthetase alpha subunit: sucD (ACN6MR_07645); succinyl-CoA synthetase beta subunit: sucC (ACN6MR_07640).
(5) Succinate <=> Fumarate. Quinone + Succinate <=> Hydroquinone + Fumarate (R02164, EC 1.3.5.1). Catalysed by succinate dehydrogenase flavoprotein subunit: sdhA (ACN6MR_10635); succinate dehydrogenase iron-sulfur subunit: sdhB (ACN6MR_10630).
(6) Fumarate <=> (S)-Malate. (S)-Malate <=> Fumarate + H2O (R01082, EC 4.2.1.2). Catalysed by fumarate hydratase, class II: fumC (ACN6MR_05400).
(7) (S)-Malate <=> Oxaloacetate. (S)-Malate + NAD+ <=> Oxaloacetate + NADH + H+ (R00342, EC 1.1.1.37). Catalysed by malate dehydrogenase: mdh (ACN6MR_10900).

Glyoxylate cycle (module M00012, complete in this genome):
(1) Acetyl-CoA + Oxaloacetate <=> Citrate. Citrate + CoA <=> Acetyl-CoA + H2O + Oxaloacetate (R00351, EC 2.3.3.1, 2.3.3.5). Catalysed by citrate synthase: mmgD (ACN6MR_11435); 2-methylcitrate synthase: citZ (ACN6MR_10910).
(2) Citrate => cis-Aconitate. Citrate <=> cis-Aconitate + H2O (R01325, EC 4.2.1.3). Catalysed by aconitate hydratase A / 2-methylisocitrate dehydratase: acnA (ACN6MR_08370).
(3) cis-Aconitate => Isocitrate. Isocitrate <=> cis-Aconitate + H2O (R01900, EC 4.2.1.3). Catalysed by aconitate hydratase A / 2-methylisocitrate dehydratase: acnA.
(4) Isocitrate => Glyoxylate. Isocitrate <=> Succinate + Glyoxylate (R00479, EC 4.1.3.1). Catalysed by isocitrate/methylisocitrate lyase: aceA (ACN6MR_12400).
(5) Acetyl-CoA + Glyoxylate <=> (S)-Malate. (S)-Malate + CoA <=> Acetyl-CoA + H2O + Glyoxylate (R00472, EC 2.3.3.9). Catalysed by malate synthase: aceB (ACN6MR_12405).
(6) (S)-Malate <=> Oxaloacetate. Reaction R00342 (mdh), as in step 7 of module M00011.

Pentose phosphate pathway, non-oxidative phase, fructose-6P => ribose-5P (module M00007, complete in this genome):
(1) D-Fructose 6-phosphate + D-Glyceraldehyde 3-phosphate <=> D-Erythrose 4-phosphate + D-Xylulose 5-phosphate (R01067, EC 2.2.1.1). Catalysed by transketolase: tkt (ACN6MR_08325), tkt (ACN6MR_14790).
(2) D-Erythrose 4-phosphate + D-Fructose 6-phosphate <=> Sedoheptulose 7-phosphate + D-Glyceraldehyde 3-phosphate. Sedoheptulose 7-phosphate + D-Glyceraldehyde 3-phosphate <=> D-Erythrose 4-phosphate + D-Fructose 6-phosphate (R08575, EC 2.2.1.2). Catalysed by transaldolase: fsa (ACN6MR_15505).
(3) Sedoheptulose 7-phosphate + D-Glyceraldehyde 3-phosphate <=> D-Ribose 5-phosphate + D-Xylulose 5-phosphate (R01641, EC 2.2.1.1). Catalysed by transketolase: tkt.
(4) D-Xylulose 5-phosphate <=> D-Ribulose 5-phosphate. Reaction R01529.
(5) D-Ribulose 5-phosphate <=> D-Ribose 5-phosphate. D-Ribose 5-phosphate <=> D-Ribulose 5-phosphate (R01056, EC 5.3.1.6). Catalysed by ribose 5-phosphate isomerase A: rpiA (ACN6MR_13400), rpiA (ACN6MR_13790); ribose 5-phosphate isomerase B: rpiB (ACN6MR_10530).

Citrate cycle, first carbon oxidation, oxaloacetate => 2-oxoglutarate (module M00010, complete in this genome):
(1) Oxaloacetate + Acetyl-CoA <=> Citrate. Reaction R00351 (mmgD, citZ), as in step 1 of module M00012.
(2) Citrate => Isocitrate. Reaction R01325 (acnA), as in step 2 of module M00012. Then: Reaction R01900 (acnA), as in step 3 of module M00012. Alternatively: Citrate <=> Isocitrate (R01324, EC 4.2.1.3). Catalysed by aconitate hydratase A / 2-methylisocitrate dehydratase: acnA.
(3) Isocitrate => 2-Oxoglutarate. Isocitrate + NADP+ <=> Oxalosuccinate + NADPH + H+ (R01899, EC 1.1.1.42). Catalysed by isocitrate dehydrogenase: icd (ACN6MR_10905). Then: Oxalosuccinate <=> 2-Oxoglutarate + CO2 (R00268, EC 1.1.1.42). Catalysed by isocitrate dehydrogenase: icd. Alternatively: Isocitrate + NADP+ <=> 2-Oxoglutarate + CO2 + NADPH + H+ (R00267, EC 1.1.1.42). Catalysed by isocitrate dehydrogenase: icd.

Cysteine biosynthesis, serine => cysteine (module M00021, complete in this genome):
(1) L-Serine => O-Acetyl-L-serine. L-Serine + Acetyl-CoA <=> O-Acetyl-L-serine + CoA (R00586, EC 2.3.1.30). Catalysed by serine O-acetyltransferase: cysE (ACN6MR_18835).
(2) O-Acetyl-L-serine + Hydrogen sulfide => L-Cysteine. O-Acetyl-L-serine + Hydrogen sulfide <=> L-Cysteine + Acetate (R00897, EC 2.5.1.47). Catalysed by cysteine synthase: cysK (ACN6MR_08480), cysK (ACN6MR_18690).

Reductive pentose phosphate cycle (Calvin cycle) (module M00165, partly present):
(1) CO2 + D-Ribulose 1,5-bisphosphate => 3-Phospho-D-glycerate. Reaction R00024.
(2) 3-Phospho-D-glycerate <=> 3-Phospho-D-glyceroyl phosphate. Reaction R01512.
(3) 3-Phospho-D-glyceroyl phosphate <=> D-Glyceraldehyde 3-phosphate. Reaction R01061 (gap), as in step 6 of module M00001.
(4) D-Glyceraldehyde 3-phosphate <=> Glycerone phosphate. Reaction R01015 (tpiA), as in step 5 of module M00001.
(5) D-Glyceraldehyde 3-phosphate + Glycerone phosphate <=> D-Fructose 1,6-bisphosphate. Reaction R01068 (fba), as in step 4 of module M00001.
(6) D-Fructose 1,6-bisphosphate => D-Fructose 6-phosphate. D-Fructose 1,6-bisphosphate + H2O <=> D-Fructose 6-phosphate + Orthophosphate (R00762, EC 3.1.3.11). Catalysed by fructose-1,6-bisphosphatase II: glpX (ACN6MR_10525), glpX (ACN6MR_15495).
(7) D-Fructose 6-phosphate + D-Glyceraldehyde 3-phosphate <=> D-Erythrose 4-phosphate + D-Xylulose 5-phosphate. Reaction R01067 (tkt), as in step 1 of module M00007.
(8) D-Erythrose 4-phosphate + Glycerone phosphate => Sedoheptulose 1,7-bisphosphate. Sedoheptulose 1,7-bisphosphate <=> Glycerone phosphate + D-Erythrose 4-phosphate (R01829, EC 4.1.2.13). Catalysed by fructose-bisphosphate aldolase, class II: fba.
(9) From the product of step 7: D-Erythrose 4-phosphate + D-Fructose 6-phosphate <=> Sedoheptulose 7-phosphate + D-Glyceraldehyde 3-phosphate. Reaction R08575 (fsa), as in step 2 of module M00007.
(10) From the product of step 8: Sedoheptulose 1,7-bisphosphate => Sedoheptulose 7-phosphate. Reaction R01845.
(11) Sedoheptulose 7-phosphate + D-Glyceraldehyde 3-phosphate <=> D-Ribose 5-phosphate + D-Xylulose 5-phosphate. Reaction R01641 (tkt), as in step 3 of module M00007.
(12) D-Ribose 5-phosphate <=> D-Ribulose 5-phosphate. Reaction R01056 (rpiA, rpiB), as in step 5 of module M00007.
(13) From the product of step 11: D-Xylulose 5-phosphate <=> D-Ribulose 5-phosphate. Reaction R01529.
(14) D-Ribulose 5-phosphate => D-Ribulose 1,5-bisphosphate. Reaction R01523.

Pentose phosphate pathway (Pentose phosphate cycle) (module M00004, partly present):
(1) beta-D-Glucose 6-phosphate => D-Glucono-1,5-lactone 6-phosphate. beta-D-Glucose 6-phosphate + NADP+ <=> D-Glucono-1,5-lactone 6-phosphate + NADPH + H+ (R02736, EC 1.1.1.363, 1.1.1.49). Catalysed by glucose-6-phosphate 1-dehydrogenase: zwf (ACN6MR_15180). Alternatively: beta-D-Glucose 6-phosphate + NAD+ <=> D-Glucono-1,5-lactone 6-phosphate + NADH + H+ (R10907, EC 1.1.1.363). Catalysed by glucose-6-phosphate 1-dehydrogenase: zwf.
(2) D-Glucono-1,5-lactone 6-phosphate => 6-Phospho-D-gluconate. Reaction R02035.
(3) 6-Phospho-D-gluconate => D-Ribulose 5-phosphate. 6-Phospho-D-gluconate + NADP+ <=> D-Ribulose 5-phosphate + CO2 + NADPH + H+ (R01528, EC 1.1.1.44). Catalysed by 6-phosphogluconate dehydrogenase: gnd (ACN6MR_16470), gndA (ACN6MR_19500). Alternatively: 6-Phospho-D-gluconate + NAD+ <=> D-Ribulose 5-phosphate + CO2 + NADH + H+ (R10221, EC 1.1.1.343). Catalysed by 6-phosphogluconate dehydrogenase: gnd, gndA.
(4) D-Ribulose 5-phosphate <=> D-Xylulose 5-phosphate. Reaction R01529.
(5) From the product of step 3: D-Ribulose 5-phosphate <=> D-Ribose 5-phosphate. Reaction R01056 (rpiA, rpiB), as in step 5 of module M00007.
(6) D-Ribose 5-phosphate + D-Xylulose 5-phosphate <=> Sedoheptulose 7-phosphate + D-Glyceraldehyde 3-phosphate. Reaction R01641 (tkt), as in step 3 of module M00007.
(7) Sedoheptulose 7-phosphate + D-Glyceraldehyde 3-phosphate <=> D-Erythrose 4-phosphate + D-Fructose 6-phosphate. Reaction R08575 (fsa), as in step 2 of module M00007.
(8) D-Erythrose 4-phosphate + D-Xylulose 5-phosphate <=> D-Fructose 6-phosphate + D-Glyceraldehyde 3-phosphate. Reaction R01067 (tkt), as in step 1 of module M00007.
(9) D-Fructose 6-phosphate <=> alpha-D-Glucose 6-phosphate. Reaction R13199.
(10) alpha-D-Glucose 6-phosphate => beta-D-Glucose 6-phosphate. Reaction R02739.

Glycine cleavage system (module M00621, partly present):
(1) Glycine + Lipoylprotein => [Protein]-S8-aminomethyldihydrolipoyllysine + CO2. Reaction R03425.
(2) [Protein]-S8-aminomethyldihydrolipoyllysine + Tetrahydrofolate <=> Dihydrolipoylprotein + 5,10-Methylenetetrahydrofolate + Ammonia (R04125, EC 2.1.2.10). Catalysed by glycine cleavage system T protein (aminomethyltransferase): gcvT (ACN6MR_09510).
(3) Dihydrolipoylprotein => Lipoylprotein. Dihydrolipoylprotein + NAD+ <=> Lipoylprotein + NADH + H+ (R03815, EC 1.8.1.4). Catalysed by dihydrolipoyl dehydrogenase: lpdA.
(4) From the substrate of step 2: Glycine + Tetrahydrofolate => Ammonia + 5,10-Methylenetetrahydrofolate. Glycine + Tetrahydrofolate + NAD+ <=> 5,10-Methylenetetrahydrofolate + Ammonia + CO2 + NADH + H+ (R01221, EC 1.4.1.27). Catalysed by dihydrolipoyl dehydrogenase: lpdA; glycine cleavage system T protein (aminomethyltransferase): gcvT; glycine cleavage system H protein: gcvH (ACN6MR_12325).

Further reactions:
Acetyl-CoA => Malonyl-CoA. ATP + Acetyl-CoA + HCO3- <=> ADP + Orthophosphate + Malonyl-CoA (R00742, EC 6.4.1.2). Catalysed by acetyl-CoA carboxylase carboxyl transferase subunit beta: accD (ACN6MR_10940).
Pyruvate => Oxaloacetate. ATP + Pyruvate + HCO3- <=> ADP + Orthophosphate + Oxaloacetate (R00344, EC 6.4.1.1). Catalysed by pyruvate carboxylase: pyc (ACN6MR_07100).
Hydrogen peroxide => Oxygen. 2 Hydrogen peroxide <=> Oxygen + 2 H2O (R00009, EC 1.11.1.6). Catalysed by catalase: ACN6MR_02320.
Glycine => L-Serine. 5,10-Methylenetetrahydrofolate + Glycine + H2O <=> Tetrahydrofolate + L-Serine (R00945, EC 2.1.2.1). Catalysed by glycine hydroxymethyltransferase: glyA (ACN6MR_15420).
Acetyl phosphate <=> Acetyl-CoA. Acetyl-CoA + Orthophosphate <=> CoA + Acetyl phosphate (R00230, EC 2.3.1.8). Catalysed by phosphate acetyltransferase: pta (ACN6MR_15600).
Acetate => Acetyl-CoA. ATP + Acetate + CoA <=> AMP + Diphosphate + Acetyl-CoA (R00235, EC 6.2.1.1). Catalysed by acetyl-CoA synthetase: mbcS (ACN6MR_13535), acsA (ACN6MR_18375).
10-Formyltetrahydrofolate => 5,10-Methenyltetrahydrofolate. 5,10-Methenyltetrahydrofolate + H2O <=> 10-Formyltetrahydrofolate + H+ (R01655, EC 3.5.4.9). Catalysed by methylenetetrahydrofolate dehydrogenase (NADP+) / methenyltetrahydrofolate cyclohydrolase: folD (ACN6MR_09390).
5,10-Methenyltetrahydrofolate => 5,10-Methylenetetrahydrofolate. 5,10-Methylenetetrahydrofolate + NADP+ <=> 5,10-Methenyltetrahydrofolate + NADPH (R01220, EC 1.5.1.5). Catalysed by methylenetetrahydrofolate dehydrogenase (NADP+) / methenyltetrahydrofolate cyclohydrolase: folD.
Propanoyl-CoA => Propenoyl-CoA. Electron-transferring flavoprotein + Propanoyl-CoA <=> Reduced electron-transferring flavoprotein + Propenoyl-CoA (R04432, EC 1.3.8.1). Catalysed by butyryl-CoA dehydrogenase: ACN6MR_15535.
Oxaloacetate => Phosphoenolpyruvate. ATP + Oxaloacetate <=> ADP + Phosphoenolpyruvate + CO2 (R00341, EC 4.1.1.49). Catalysed by phosphoenolpyruvate carboxykinase (ATP): pckA (ACN6MR_11685).
(Z)-But-2-ene-1,2,3-tricarboxylate <=> (2S,3R)-3-Hydroxybutane-1,2,3-tricarboxylate. (2S,3R)-3-Hydroxybutane-1,2,3-tricarboxylate <=> (Z)-But-2-ene-1,2,3-tricarboxylate + H2O (R04425, EC 4.2.1.99). Catalysed by aconitate hydratase A / 2-methylisocitrate dehydratase: acnA.
Pyruvate => Acetyl-CoA. Pyruvate + CoA + NAD+ <=> Acetyl-CoA + CO2 + NADH + H+ (R00209, EC 1.2.1.104). Catalysed by pyruvate dehydrogenase E1 component subunit alpha: pdhA (ACN6MR_07010); dihydrolipoyl dehydrogenase: lpdA.
Butanoyl-CoA => Crotonoyl-CoA. Butanoyl-CoA + FAD <=> FADH2 + Crotonoyl-CoA (R01175, EC 1.3.8.1). Catalysed by butyryl-CoA dehydrogenase: ACN6MR_15535.
2-Oxoglutarate => Succinyl-CoA. 2-Oxoglutarate + CoA + NAD+ <=> Succinyl-CoA + CO2 + NADH + H+ (R08549, EC 1.2.1.105). Catalysed by dihydrolipoyl dehydrogenase: lpdA; 2-oxoglutarate dehydrogenase E2 component (dihydrolipoamide succinyltransferase): odhB.
L-Serine => Ammonia + Pyruvate. L-Serine <=> Pyruvate + Ammonia (R00220, EC 4.3.1.19). Catalysed by threonine dehydratase: ilvA (ACN6MR_13435).
D-Gluconic acid => 6-Phospho-D-gluconate. ATP + D-Gluconic acid <=> ADP + 6-Phospho-D-gluconate (R01737, EC 2.7.1.12). Catalysed by gluconokinase: gntK (ACN6MR_16480).

Other genes on the map:
prpB (ACN6MR_11425): methylisocitrate lyase [K03417; EC 4.1.3.30]

Modules complete in this genome:
Cysteine biosynthesis, serine => cysteine (M00021)
Formaldehyde assimilation, ribulose monophosphate pathway (M00345)
Citrate cycle, first carbon oxidation, oxaloacetate => 2-oxoglutarate (M00010)
Citrate cycle, second carbon oxidation, 2-oxoglutarate => oxaloacetate (M00011)
Glyoxylate cycle (M00012)
Glycolysis, core module involving three-carbon compounds (M00002)
Glycolysis (Embden-Meyerhof pathway), glucose => pyruvate (M00001)
Pentose phosphate pathway, non-oxidative phase, fructose-6P => ribose-5P (M00007)
Phosphate acetyltransferase-acetate kinase pathway, acetyl-CoA => acetate (M00579)
Pentose phosphate pathway, archaea, fructose-6P => ribose-5P (M00580)
Methylcitrate cycle (M00982)
